Pathway: Methane metabolism - Paenibacillus sp. IHBB 10380
KEGG pathway pih00680
Organism: Paenibacillus sp. IHBB 10380 (Prokaryotes > Bacteria > Bacilli > Paenibacillus)
Genes are placed on KEGG's reference pathway by orthology. The organism may not use every step.
Class: Metabolism > Energy metabolism

Methane is metabolized principally by methanotrophs and methanogens in the global carbon cycle. Methanotrophs consume methane as the only source of carbon, while methanogens produce methane as a metabolic byproduct. Methylotrophs, which are microorganisms that can obtain energy for growth by oxidizing one-carbon compounds, such as methanol and methane, are situated between methanotrophs and methanogens. Methanogens can obtain energy for growth by converting a limited number of substrates to methane under anaerobic conditions. Three types of methanogenic pathways are known: CO2 to methane, methanol to methane, and acetate to methane. Methanogens use 2-mercaptoethanesulfonate (CoM; coenzyme M) as the terminal methyl carrier in methanogenesis and have four enzymes for CoM biosynthesis. Coenzyme B-Coenzyme M heterodisulfide reductase (Hdr), requiring for the final reaction steps of methanogenic pathway, is divided into two types: cytoplasmic HdrABC in most methanogens and membrane-bound HdrED in Methanosarcina species. In methanotrophs and methyltrophs methane is oxidized to form formaldehyde, which is at the diverging point for further oxidation to CO2 for energy source and assimilation for biosynthesis. There are three pathways that convert formaldehyde to C2 or C3 compounds: serine pathway, ribulose monophosphate pathway, and xylulose monophosphate pathway. The first two pathways are found in prokaryotes and the third is found in yeast. As a special case of methylotrophs, various amines can be used as carbon sources in trimethylamine metabolism.

Serine biosynthesis, glycerate-3P => serine (module M00020, complete in this genome)
1. 3-Phospho-D-glycerate => 3-Phosphonooxypyruvate. 3-Phospho-D-glycerate + NAD+ <=> 3-Phosphonooxypyruvate + NADH + H+ (R01513, EC 1.1.1.95). Catalysed by D-3-phosphoglycerate dehydrogenase / 2-oxoglutarate reductase: UB51_05280.
2. 3-Phosphonooxypyruvate => O-Phospho-L-serine. O-Phospho-L-serine + 2-Oxoglutarate <=> 3-Phosphonooxypyruvate + L-Glutamate (R04173, EC 2.6.1.52). Catalysed by phosphoserine aminotransferase: UB51_15505.
3. O-Phospho-L-serine => L-Serine. O-Phospho-L-serine + H2O <=> L-Serine + Orthophosphate (R00582, EC 3.1.3.3). Catalysed by phosphoserine phosphatase: UB51_07190.

Formaldehyde assimilation, ribulose monophosphate pathway (module M00345, partly present)
1. D-Ribulose 5-phosphate + Formaldehyde => D-arabino-Hex-3-ulose 6-phosphate. Reaction R05338. No gene is listed for this step.
2. D-arabino-Hex-3-ulose 6-phosphate => D-Fructose 6-phosphate. Reaction R05339. No gene is listed for this step.
3. D-Fructose 6-phosphate => D-Fructose 1,6-bisphosphate. ATP + D-Fructose 6-phosphate <=> ADP + D-Fructose 1,6-bisphosphate (R00756, EC 2.7.1.11). Catalysed by 6-phosphofructokinase 1: UB51_14325.
4. D-Fructose 1,6-bisphosphate <=> D-Glyceraldehyde 3-phosphate. D-Fructose 1,6-bisphosphate <=> Glycerone phosphate + D-Glyceraldehyde 3-phosphate (R01068, EC 4.1.2.13). Catalysed by fructose-bisphosphate aldolase, class II: UB51_22675.

Further reactions
Glycine => L-Serine. 5,10-Methylenetetrahydrofolate + Glycine + H2O <=> Tetrahydrofolate + L-Serine (R00945, EC 2.1.2.1). Catalysed by glycine hydroxymethyltransferase: UB51_20355, UB51_00325, UB51_08800.
2-Phospho-D-glycerate <=> Phosphoenolpyruvate. 2-Phospho-D-glycerate <=> Phosphoenolpyruvate + H2O (R00658, EC 4.2.1.11). Catalysed by enolase 1/2/3: eno (UB51_23000).
Phosphoenolpyruvate => Oxaloacetate. Orthophosphate + Oxaloacetate <=> H2O + Phosphoenolpyruvate + CO2 (R00345, EC 4.1.1.31). Catalysed by phosphoenolpyruvate carboxylase: UB51_19275.
Oxaloacetate => (S)-Malate. (S)-Malate + NAD+ <=> Oxaloacetate + NADH + H+ (R00342, EC 1.1.1.37). Catalysed by malate dehydrogenase: UB51_15160.
Acetate <=> Acetyl phosphate. ATP + Acetate <=> ADP + Acetyl phosphate (R00315, EC 2.7.2.1). Catalysed by acetate kinase: UB51_05720.
Acetate <=> Acetyl-CoA. ATP + Acetate + CoA <=> AMP + Diphosphate + Acetyl-CoA (R00235, EC 6.2.1.1). Catalysed by acetyl-CoA synthetase: UB51_07865, UB51_04260.
(2R)-3-Sulfolactate => 3-Sulfopyruvate. (2R)-3-Sulfolactate + NAD+ <=> 3-Sulfopyruvate + NADH + H+ (R07136, EC 1.1.1.37). Catalysed by malate dehydrogenase: UB51_15160.
L-Serine => 5,10-Methylenetetrahydromethanopterin. L-Serine + 5,6,7,8-Tetrahydromethanopterin <=> 5,10-Methylenetetrahydromethanopterin + Glycine + H2O (R09099, EC 2.1.2.1). Catalysed by glycine hydroxymethyltransferase: UB51_20355, UB51_00325, UB51_08800.
2-Phospho-D-glycerate <=> 3-Phospho-D-glycerate (R01518, EC 5.4.2.11, 5.4.2.12). Catalysed by 2,3-bisphosphoglycerate-dependent phosphoglycerate mutase: UB51_09145, UB51_11390, gpmA (UB51_20915); 2,3-bisphosphoglycerate-independent phosphoglycerate mutase: UB51_22995; 2,3-bisphosphoglycerate-independent phosphoglycerate mutase: UB51_21710.
Acetyl-CoA => Pyruvate. 2 Reduced ferredoxin + Acetyl-CoA + CO2 + 2 H+ <=> 2 Oxidized ferredoxin + Pyruvate + CoA (R01196, EC 1.2.7.1). Catalysed by pyruvate ferredoxin oxidoreductase alpha subunit: UB51_12175; pyruvate ferredoxin oxidoreductase gamma subunit: UB51_12180.

Modules complete in this genome
Serine biosynthesis, glycerate-3P => serine (M00020)
